1898205.8 (emmamglass/ProbioticsAndWomensHealth): Valine, leucine and isoleucine biosynthesis
Organism: Oscillospiraceae bacterium
16 reactions and 13 genes.
The model file names no subsystems; reactions are grouped by the subsystem or pathway that their identifiers have in BiGG, VMH, KEGG or MetaCyc, so a group may be only a fragment of its pathway.
Identifiers like ruj:E5Z56_04415 are KEGG genes, often of other species, which seem to stand in for this genome's matching genes.

1. Isopropylmalate Isomerase, EC 4.2.1.33
   3-Isopropylmalate <=> 2-Isopropylmaleate + H2O  (cytosol)
   Genes: ruj:E5Z56_04415 or rbp:B6259_00595

2. Isopropylmalate Isomerase, EC 4.2.1.33
   2-Isopropylmalate <=> H2O + 2-Isopropylmaleate  (cytosol)
   Genes: ruj:E5Z56_04415 or rbp:B6259_00595

3. (R)-2-Methylmalate Hydro-Lyase, EC 4.2.1.35
   D-Citramalate <=> H2O + Citraconate  (cytosol)
   Genes: ruj:E5Z56_04415 or rbp:B6259_00595

4. 2-methylmaleate hydratase
   Citraconate + H2O <=> D-erythro-3-Methylmalate  (cytosol)
   Genes: ruj:E5Z56_04415 or rbp:B6259_00595

5. (2R,3S)-3-methylmalate:NAD+ oxidoreductase, EC 1.1.1.85
   NAD + D-erythro-3-Methylmalate => NADH + CO2 + 2-Oxobutyrate  (cytosol)
   Genes: rbp:B6259_09005

6. Acetolactate Synthase, EC 2.2.1.6
   Pyruvate + H+ + 2-Oxobutyrate <=> CO2 + 2-Aceto-2-hydroxybutanoate  (cytosol)
   Genes: rbp:B6259_01630 or rbp:B6259_09740 or dvm:DvMF_2624 or rbp:B6259_09735 or rbp:B6259_01625

7. (S)-2-Aceto-2-hydroxybutanoate:NADP+ oxidoreductase (isomerizing), EC 1.1.1.86, 5.4.99.3
   2-Aceto-2-hydroxybutanoate <=> (R)-3-Hydroxy-3-methyl-2-oxopentanoate  (cytosol)
   Genes: capr:EQM14_00240

8. (R)-2,3-Dihydroxy-3-methylpentanoate:NADP+ oxidoreductase, EC 1.1.1.86
   NADP + 2,3-Dihydroxy-3-methylvalerate <=> NADPH + H+ + (R)-3-Hydroxy-3-methyl-2-oxopentanoate  (cytosol)
   Genes: capr:EQM14_00240

9. (S)-2-acetolactate pyruvate-lyase (carboxylating), EC 2.2.1.6, 4.1.3.18
   2 Pyruvate + H+ => CO2 + (2S)-2-hydroxy-2-methyl-3-oxobutanoate  (cytosol)
   Genes: rbp:B6259_01630 or rbp:B6259_09740 or dvm:DvMF_2624 or rbp:B6259_09735 or rbp:B6259_01625

10. (R)-2,3-Dihydroxy-3-methylbutanoate:NADP+ oxidoreductase (isomerizing), EC 1.1.1.86
   NADPH + H+ + (2S)-2-hydroxy-2-methyl-3-oxobutanoate <=> NADP + (2R)-2,3-dihydroxy-3-methylbutanoate  (cytosol)
   Genes: capr:EQM14_00240

11. (R)-2,3-Dihydroxy-3-methylbutanoate hydro-lyase, EC 4.2.1.9
   (2R)-2,3-dihydroxy-3-methylbutanoate => H2O + 3-Methyl-2-oxobutanoate  (cytosol)
   Genes: ruj:E5Z56_03605

12. 2-Isopropylmalate Synthase, EC 2.3.3.13, 4.1.3.12
   3-Methyl-2-oxobutanoate + H2O + Acetyl-CoA => CoA + H+ + 2-Isopropylmalate  (cytosol)
   Genes: bpb:bpr_I2255 or ruk:A4V00_07360 or rho:RHOM_13905

13. (S)-2-Acetolactate methylmutase, EC 1.1.1.86, 5.4.99.3
   (2S)-2-hydroxy-2-methyl-3-oxobutanoate <=> 2-Oxo-3-hydroxyisovalerate  (cytosol)
   Genes: capr:EQM14_00240

14. (R)-2,3-Dihydroxy-3-methylbutanoate:NADP+ oxidoreductase, EC 1.1.1.86
   NADP + 2,3-Dihydroxy-isovalerate <=> NADPH + H+ + 2-Oxo-3-hydroxyisovalerate  (cytosol)
   Genes: capr:EQM14_00240

15. Dihydroxy-Acid Dehydratase, EC 4.2.1.9
   2,3-Dihydroxy-3-methylvalerate => 3MOP + H2O  (cytosol)
   Genes: ruj:E5Z56_03605

16. (2R,3S)-3-isopropylmalate:NAD+ oxidoreductase, EC 1.1.1.85
   NAD + 3-Isopropylmalate <=> 2-isopropyl-3-oxosuccinate + NADH + H+  (cytosol)
   Genes: rbp:B6259_09005